EMBL GEMs Rhizobium rhizosphaerae MH17: Cofactor and Prosthetic Group Biosynthesis
Organism: Rhizobium rhizosphaerae MH17
128 reactions and 108 genes.
The model file names no subsystems; reactions are grouped by the subsystem or pathway that their identifiers have in BiGG, VMH, KEGG or MetaCyc, so a group may be only a fragment of its pathway.

1. 4-amino-4-deoxychorismate synthase, EC 2.6.1.85
   Chorismate + L-Glutamine -> 4-amino-4-deoxychorismate + L-Glutamate  (cytosol)
   Genes: WP_075636219.1

2. 4-aminobenzoate synthase, EC 4.1.3.38
   4-amino-4-deoxychorismate -> 4-Aminobenzoate + H+ + Pyruvate  (cytosol)
   Genes: WP_075634405.1 or WP_075636219.1

3. Dihydropteroate synthase, EC 2.5.1.15
   4-Aminobenzoate + 6-hydroxymethyl-dihydropterin pyrophosphate -> Dihydropteroate + Diphosphate  (cytosol)
   Genes: WP_075633778.1

4. Dihydrofolate synthase, EC 6.3.2.17
   ATP + Dihydropteroate + L-Glutamate -> ADP + 7,8-Dihydrofolate + H+ + Phosphate  (cytosol)
   Genes: WP_075633778.1 or WP_075635979.1

5. Dihydrofolate reductase, EC 1.5.1.3
   7,8-Dihydrofolate + H+ + NADPH <-> NADP+ + 5,6,7,8-Tetrahydrofolate  (cytosol)
   Genes: WP_075633577.1

6. Gamma-glutamylcysteine synthetase, EC 6.3.2.2
   ATP + L-Cysteine + L-Glutamate -> ADP + Gamma-L-Glutamyl-L-cysteine + H+ + Phosphate  (cytosol)

7. Glutathione synthetase, EC 6.3.2.3
   ATP + Gamma-L-Glutamyl-L-cysteine + Glycine -> ADP + Reduced glutathione + H+ + Phosphate  (cytosol)
   Genes: WP_075632961.1

8. Formaldehyde glutathione ligase (spontaneous), EC 4.4.1.22
   Formaldehyde + Reduced glutathione <-> Hydroxymethylglutathione  (cytosol)
   Genes: none (spontaneous)

9. Formaldehyde dehydrogenase, EC 1.1.1, 1.1.1.284
   Hydroxymethylglutathione + NAD+ <-> S-Formylglutathione + H+ + NADH  (cytosol)
   Genes: WP_075634915.1

10. S-Formylglutathione hydralase, EC 3.1.2.12
   S-Formylglutathione + H2O -> Formate + Reduced glutathione + H+  (cytosol)
   Genes: WP_075634919.1

11. Glutathione oxidoreductase, EC 1.8.1.7
   Oxidized glutathione + H+ + NADPH <-> 2 Reduced glutathione + NADP+  (cytosol)
   Genes: WP_075633749.1

12. Glutamyl-tRNA synthetase, EC 6.1.1.24
   ATP + L-Glutamate + TRNA (Glu) -> AMP + L-Glutamyl-tRNA(Glu) + Diphosphate  (cytosol)
   Genes: WP_075633100.1 or WP_075636358.1

13. Glutamyl-tRNA reductase, EC 1.2.1.70
   L-Glutamyl-tRNA(Glu) + H+ + NADPH -> L-Glutamate 1-semialdehyde + NADP+ + TRNA (Glu)  (cytosol)

14. Glutamate-1-semialdehyde aminotransferase, EC 5.4.3.8
   L-Glutamate 1-semialdehyde <-> 5-Amino-4-oxopentanoate  (cytosol)
   Genes: WP_075636847.1

15. Porphobilinogen synthase, EC 4.2.1.24
   2 5-Amino-4-oxopentanoate -> H+ + 2 H2O + Porphobilinogen  (cytosol)
   Genes: WP_075633787.1

16. Hydroxymethylbilane synthase, EC 4.3.1.8
   H2O + 4 Porphobilinogen -> Hydroxymethylbilane + 4 Ammonium  (cytosol)

17. Uroporphyrinogen-III synthase, EC 4.2.1.75
   Hydroxymethylbilane -> H2O + Uroporphyrinogen III  (cytosol)
   Genes: WP_075633626.1

18. Uroporphyrinogen methyltransferase, EC 2.1.1.107
   2 S-Adenosyl-L-methionine + Uroporphyrinogen III -> 2 S-Adenosyl-L-homocysteine + Dihydrosirohydrochlorin + H+  (cytosol)
   Genes: WP_075633626.1 or WP_075633772.1 or WP_075634133.1

19. Sirohydrochlorin dehydrogenase (NAD), EC 1.3.1.76
   Dihydrosirohydrochlorin + NAD+ -> H+ + NADH + Sirohydrochlorin  (cytosol)
   Genes: WP_075633772.1 or WP_075634133.1

20. Sirohydrochlorin ferrochelatase, EC 4.99.1.4
   Fe2+ + Sirohydrochlorin -> 3 H+ + Siroheme  (cytosol)
   Genes: WP_075633772.1 or WP_075634133.1

21. Uroporphyrinogen decarboxylase (uroporphyrinogen III), EC 4.1.1.37
   4 H+ + Uroporphyrinogen III -> 4 CO2 + Coproporphyrinogen III  (cytosol)
   Genes: WP_075636022.1

22. Coproporphyrinogen oxidase (O2 required), EC 1.3.3.3
   Coproporphyrinogen III + 2 H+ + O2 -> 2 CO2 + 2 H2O + Protoporphyrinogen IX  (cytosol)
   Genes: WP_075633754.1

23. Protoporphyrinogen oxidase (aerobic), EC 1.3.3.4
   1.5 O2 + Protoporphyrinogen IX -> 3 H2O + Protoporphyrin  (cytosol)
   Genes: WP_075636382.1 or WP_078058190.1

24. Ferrochelatase, EC 4.99.1.1
   Fe2+ + Protoporphyrin -> 2 H+ + Protoheme  (cytosol)
   Genes: WP_078058238.1

25. Heme O synthase, EC 2.5.1.-
   Farnesyl diphosphate + H2O + Protoheme -> Heme O + Diphosphate  (cytosol)
   Genes: WP_075635640.1

26. Oxygen Independent coproporphyrinogen-III oxidase, EC 1.3.99.22
   2 S-Adenosyl-L-methionine + Coproporphyrinogen III -> 2 CO2 + 2 5'-Deoxyadenosine + 2 L-Methionine + Protoporphyrinogen IX  (cytosol)
   Genes: WP_075634216.1 or WP_075636714.1

27. 5'-deoxyadenosine nuclosidase
   5'-Deoxyadenosine + H2O -> 5'-deoxyribose + Adenine  (cytosol)
   Genes: WP_075636722.1

28. O-Phospho-4-hydroxy-L-threonine:2-oxoglutarate aminotransferase, EC 2.6.1.52
   L-Glutamate + 2-Oxo-3-hydroxy-4-phosphobutanoate <-> 2-Oxoglutarate + O-Phospho-4-hydroxy-L-threonine  (cytosol)

29. 4-Hydroxy-L-threonine synthase, EC 4.2.3.1
   H2O + O-Phospho-4-hydroxy-L-threonine -> 4-Hydroxy-L-threonine + Phosphate  (cytosol)
   Genes: WP_075635625.1

30. Pyridoxine 5'-phosphate synthase
   1-deoxy-D-xylulose 5-phosphate + NAD+ + O-Phospho-4-hydroxy-L-threonine -> CO2 + H+ + 2 H2O + NADH + Pyridoxine 5'-phosphate + Phosphate  (cytosol)
   Genes: WP_075633590.1 and WP_075634400.1

31. Pyridoxine 5'-phosphate oxidase, EC 1.4.3.5
   O2 + Pyridoxine 5'-phosphate -> Hydrogen peroxide + Pyridoxal 5'-phosphate  (cytosol)
   Genes: WP_075635649.1

32. D-alanine transaminase
   D-Alanine + Pyridoxal 5'-phosphate -> Pyridoxamine 5'-phosphate + Pyruvate  (cytosol)
   Genes: WP_075633791.1

33. Hypothetical enyme, EC 3.1.3.74
   H2O + Pyridoxamine 5'-phosphate -> Phosphate + Pyridoxamine  (cytosol)

34. Pyridoxamine kinase, EC 2.7.1.35
   ATP + Pyridoxamine -> ADP + H+ + Pyridoxamine 5'-phosphate  (cytosol)
   Genes: WP_075635943.1

35. Pyridoxamine 5'-phosphate oxidase, EC 1.4.3.5
   H2O + O2 + Pyridoxamine 5'-phosphate -> Hydrogen peroxide + Ammonium + Pyridoxal 5'-phosphate  (cytosol)
   Genes: WP_075635649.1

36. Alanine transaminase
   L-Alanine + Pyridoxal 5'-phosphate -> Pyridoxamine 5'-phosphate + Pyruvate  (cytosol)
   Genes: WP_075633791.1

37. S-adenosylmethione:2-demthylmenaquinole methyltransferase (menaquinone 8), EC 2.1.1.163
   2-Demethylmenaquinol 8 + S-Adenosyl-L-methionine -> S-Adenosyl-L-homocysteine + H+ + Menaquinol 8  (cytosol)
   Genes: WP_075632982.1 or WP_075633525.1

38. 4-amino-2-methyl-5-phosphomethylpyrimidine synthetase
   5-amino-1-(5-phospho-D-ribosyl)imidazole + H2O -> 4-Amino-2-methyl-5-phosphomethylpyrimidine + 2 Formate + 4 H+  (cytosol)
   Genes: WP_075635389.1

39. Phosphomethylpyrimidine kinase, EC 2.7.4.7
   4-Amino-2-methyl-5-phosphomethylpyrimidine + ATP -> 2-Methyl-4-amino-5-hydroxymethylpyrimidine diphosphate + ADP  (cytosol)
   Genes: WP_075635384.1

40. Thiamine-phosphate diphosphorylase, EC 2.5.1.3
   2-Methyl-4-amino-5-hydroxymethylpyrimidine diphosphate + 4-Methyl-5-(2-phosphoethyl)-thiazole + H+ -> Diphosphate + Thiamin monophosphate  (cytosol)
   Genes: WP_075635384.1 or WP_075635385.1

41. Thiamine-phosphate kinase, EC 2.7.4.16
   ATP + Thiamin monophosphate -> ADP + Thiamine diphosphate  (cytosol)

42. 4-amino-2-methyl-5-phosphomethylpyrimidine synthetase
   5-amino-1-(5-phospho-D-ribosyl)imidazole + H2O + NAD+ -> 4-Amino-2-methyl-5-phosphomethylpyrimidine + 2 Formate + 3 H+ + NADH  (cytosol)
   Genes: WP_075632816.1 or WP_075635389.1

43. L-aspartate oxidase
   L-Aspartate + Ubiquinone-8 -> H+ + Iminoaspartate + Ubiquinol-8  (cytosol)
   Genes: WP_075634452.1

44. Quinolinate synthase, EC 2.5.1.72
   Dihydroxyacetone phosphate + Iminoaspartate -> 2 H2O + Phosphate + Quinolinate  (cytosol)
   Genes: WP_075634453.1

45. Nicotinate-nucleotide diphosphorylase (carboxylating), EC 2.4.2.19
   2 H+ + 5-Phospho-alpha-D-ribose 1-diphosphate + Quinolinate -> CO2 + Nicotinate D-ribonucleotide + Diphosphate  (cytosol)
   Genes: WP_075634451.1

46. L-aspartate oxidase, EC 1.5.99
   L-Aspartate + Fumarate -> H+ + Iminoaspartate + Succinate  (cytosol)
   Genes: WP_075634452.1

47. L-aspartate oxidase, EC 1.4.3.16
   L-Aspartate + O2 -> H+ + Hydrogen peroxide + Iminoaspartate  (cytosol)
   Genes: WP_075634452.1

48. Biotin synthase (ala-L producing)
   L-Cysteine + Dethiobiotin -> L-Alanine + Biotin + 2 H+  (cytosol)
   Genes: WP_075633390.1

49. Biotin synthase, EC 2.8.1.6
   Dethiobiotin + 2 Sulfur <-> Biotin + Hydrogen sulfide  (cytosol)

50. Biotin synthase, EC 2.8.1.6
   S-Adenosyl-L-methionine + Dethiobiotin + Sulfur -> Biotin + 5'-Deoxyadenosine + H+ + L-Methionine  (cytosol)
   Genes: WP_075633390.1

51. 3,4-Dihydroxy-2-butanone-4-phosphate synthase, EC 4.1.99.12
   D-Ribulose 5-phosphate -> 3,4-dihydroxy-2-butanone 4-phosphate + Formate + H+  (cytosol)
   Genes: WP_075634681.1 or WP_075636971.1

52. Riboflavin synthase, EC 2.5.1.78
   4-(1-D-Ribitylamino)-5-aminouracil + 3,4-dihydroxy-2-butanone 4-phosphate -> 6,7-Dimethyl-8-(1-D-ribityl)lumazine + 2 H2O + Phosphate  (cytosol)
   Genes: WP_075633796.1

53. Riboflavin synthase, EC 2.5.1.9
   2 6,7-Dimethyl-8-(1-D-ribityl)lumazine -> 4-(1-D-Ribitylamino)-5-aminouracil + Riboflavin  (cytosol)
   Genes: WP_075633794.1

54. Riboflavin kinase, EC 2.7.1.26
   ATP + Riboflavin -> ADP + FMN + H+  (cytosol)
   Genes: WP_075635797.1 or WP_075637381.1

55. FMN adenylyltransferase, EC 2.7.7.2
   ATP + FMN + H+ -> FAD + Diphosphate  (cytosol)
   Genes: WP_075635797.1

56. FMN reductase, EC 1.5.1.42
   FMN + H+ + NADH -> Reduced FMN + NAD+  (cytosol)
   Genes: WP_075633184.1 or WP_075634609.1

57. FMN reductase, EC 1.5.1.39
   FMN + H+ + NADPH -> Reduced FMN + NADP+  (cytosol)
   Genes: WP_075634609.1

58. 1,4-dihydroxy-2-napthoyl-CoA synthase
   H+ + O-Succinylbenzoyl-CoA -> 1,4-dihydroxy-2-napthoyl-CoA + H2O  (cytosol)

59. 1,4-dihydroxy-2-napthoyl-CoA thioesterase
   1,4-dihydroxy-2-napthoyl-CoA + H2O -> CoA + 1,4-Dihydroxy-2-naphthoate + H+  (cytosol)
   Genes: WP_075636260.1

60. 1,4-dihydroxy-2-naphthoate octaprenyltransferase
   1,4-Dihydroxy-2-naphthoate + All-trans-Octaprenyl diphosphate -> 2-Demethylmenaquinone 8 + CO2 + H+ + Diphosphate  (cytosol)

61. S-adenosylmethione:2-demethylmenaquinone methyltransferase
   2-Demethylmenaquinone 8 + S-Adenosyl-L-methionine -> S-Adenosyl-L-homocysteine + H+ + Menaquinone 8  (cytosol)
   Genes: WP_075632982.1 or WP_075636875.1

62. L-aspartate oxidase
   L-Aspartate + Menaquinone 8 -> H+ + Iminoaspartate + Menaquinol 8  (cytosol)
   Genes: WP_075634452.1

63. 1-Deoxy-D-xylulose kinase, EC 2.7.1
   ATP + 1-deoxy-D-xylulose -> ADP + 1-deoxy-D-xylulose 5-phosphate + H+  (cytosol)
   Genes: WP_075633105.1

64. 1-deoxy-D-xylulose reductoisomerase, EC 1.1.1.267
   1-deoxy-D-xylulose 5-phosphate + H+ + NADPH -> 2-C-methyl-D-erythritol 4-phosphate + NADP+  (cytosol)
   Genes: WP_075634326.1

65. 2-C-methyl-D-erythritol 4-phosphate cytidylyltransferase, EC 2.7.7.60
   2-C-methyl-D-erythritol 4-phosphate + CTP + H+ -> 4-(cytidine 5'-diphospho)-2-C-methyl-D-erythritol + Diphosphate  (cytosol)

66. 4-(cytidine 5'-diphospho)-2-C-methyl-D-erythritol kinase, EC 2.7.1.148
   4-(cytidine 5'-diphospho)-2-C-methyl-D-erythritol + ATP -> 2-phospho-4-(cytidine 5'-diphospho)-2-C-methyl-D-erythritol + ADP + H+  (cytosol)
   Genes: WP_078058104.1

67. 2-C-methyl-D-erythritol 2,4-cyclodiphosphate synthase, EC 4.6.1.12
   2-phospho-4-(cytidine 5'-diphospho)-2-C-methyl-D-erythritol -> 2-C-methyl-D-erythritol 2,4-cyclodiphosphate + CMP  (cytosol)
   Genes: WP_075634861.1

68. 2C-methyl-D-erythritol 2,4 cyclodiphosphate dehydratase
   2-C-methyl-D-erythritol 2,4-cyclodiphosphate + NADH -> 1-hydroxy-2-methyl-2-(E)-butenyl 4-diphosphate + H2O + NAD+  (cytosol)
   Genes: WP_075634112.1 or WP_075636736.1

69. 1-hydroxy-2-methyl-2-(E)-butenyl 4-diphosphate reductase (dmpp), EC 1.17.1.2
   H+ + 1-hydroxy-2-methyl-2-(E)-butenyl 4-diphosphate + NADH -> Dimethylallyl diphosphate + H2O + NAD+  (cytosol)
   Genes: WP_075634763.1 or WP_075635635.1

70. Dimethylallyltranstransferase, EC 2.5.1.1
   Dimethylallyl diphosphate + Isopentenyl diphosphate -> Geranyl diphosphate + Diphosphate  (cytosol)
   Genes: WP_075634111.1 or WP_075635697.1

71. Geranyltranstransferase, EC 2.5.1.10
   Geranyl diphosphate + Isopentenyl diphosphate -> Farnesyl diphosphate + Diphosphate  (cytosol)
   Genes: WP_075634111.1 or WP_075635697.1

72. Octaprenyl pyrophosphate synthase, EC 2.5.1.90
   Farnesyl diphosphate + 5 Isopentenyl diphosphate -> All-trans-Octaprenyl diphosphate + 5 Diphosphate  (cytosol)
   Genes: WP_075635697.1

73. Undecaprenyl diphosphate synthase, EC 2.5.1, 2.5.1.31, 2.5.1.
   Farnesyl diphosphate + 8 Isopentenyl diphosphate -> 8 Diphosphate + Undecaprenyl diphosphate  (cytosol)
   Genes: WP_075634829.1

74. 1-hydroxy-2-methyl-2-(E)-butenyl 4-diphosphate reductase (ipdp), EC 1.17.1.2
   H+ + 1-hydroxy-2-methyl-2-(E)-butenyl 4-diphosphate + NADH -> H2O + Isopentenyl diphosphate + NAD+  (cytosol)
   Genes: WP_075634763.1 or WP_075635635.1

75. Thiazole phosphate synthesis
   ATP + L-Cysteine + 1-deoxy-D-xylulose 5-phosphate + L-Tyrosine -> 4-Methyl-5-(2-phosphoethyl)-thiazole + L-Alanine + AMP + CO2 + H+ + H2O + Diphosphate + 4-Hydroxy-benzyl alcohol  (cytosol)
   Genes: WP_075635386.1 or WP_075635388.1

76. Thiazole phosphate synthesis
   ATP + Dehydroglycine + 1-deoxy-D-xylulose 5-phosphate + H+ + IscS with bound sulfur + NADPH -> 4-Methyl-5-(2-phosphoethyl)-thiazole + AMP + CO2 + 2 H2O + IscS sulfur acceptor protein + NADP+ + Diphosphate  (cytosol)

77. ISC Cysteine desulfuration
   L-Cysteine + IscS sulfur acceptor protein -> L-Alanine + IscS with bound sulfur  (cytosol)
   Genes: WP_075633900.1

78. Erythrose 4-phosphate dehydrogenase, EC 1.2.1.72
   D-Erythrose 4-phosphate + H2O + NAD+ <-> 4-Phospho-D-erythronate + 2 H+ + NADH  (cytosol)
   Genes: WP_075636238.1

79. Erythronate 4-phosphate (4per) dehydrogenase, EC 1.1.1.290
   4-Phospho-D-erythronate + NAD+ <-> H+ + NADH + 2-Oxo-3-hydroxy-4-phosphobutanoate  (cytosol)
   Genes: WP_075635835.1

80. FAD reductase, EC 1.5.1.45
   FAD + H+ + NADH -> FADH2 + NAD+  (cytosol)
   Genes: WP_075636920.1

81. GDP diphosphokinase, EC 2.7.6.5
   ATP + GDP -> AMP + H+ + Guanosine 3',5'-bis(diphosphate)  (cytosol)
   Genes: WP_075634490.1

82. Guanosine-3',5'-bis(diphosphate) 3'-diphosphatase, EC 3.1.7.2
   H2O + Guanosine 3',5'-bis(diphosphate) -> GDP + Diphosphate  (cytosol)
   Genes: WP_075633957.1 or WP_075634490.1

83. Glutathione hydralase (periplasmic), EC 3.4.19, 3.4.19.13
   Reduced glutathione + H2O -> Cys-Gly + L-Glutamate  (periplasm)

84. GTP cyclohydrolase I, EC 3.5.4.16
   GTP + H2O -> 2-Amino-4-hydroxy-6-(erythro-1,2,3-trihydroxypropyl)dihydropteridine triphosphate + Formate + H+  (cytosol)
   Genes: WP_075633245.1 or WP_075634898.1

85. Dihydroneopterin triphosphate pyrophosphatase, EC 3.6.1.67
   2-Amino-4-hydroxy-6-(erythro-1,2,3-trihydroxypropyl)dihydropteridine triphosphate + H2O -> Dihydroneopterin monophosphate + H+ + Diphosphate  (cytosol)
   Genes: WP_075634107.1 or WP_075634444.1 or WP_075636371.1 or WP_078057799.1

86. Dihydroneopterin monophosphate dephosphorylase, EC 3.6.1.-
   Dihydroneopterin monophosphate + H2O -> Dihydroneopterin + Phosphate  (cytosol)
   Genes: WP_075634107.1 or WP_078057799.1 or WP_078057867.1

87. Dihydroneopterin aldolase reversible, EC 4.1.2.25
   Dihydroneopterin <-> 6-hydroxymethyl dihydropterin + Glycolaldehyde  (cytosol)
   Genes: WP_075635012.1

88. 6-hydroxymethyl-dihydropterin pyrophosphokinase, EC 2.7.6.3
   6-hydroxymethyl dihydropterin + ATP -> 6-hydroxymethyl-dihydropterin pyrophosphate + AMP + H+  (cytosol)
   Genes: WP_078057979.1

89. GTP cyclohydrolase II (25drapp), EC 3.5.4.25
   GTP + 3 H2O -> 2,5-Diamino-6-(ribosylamino)-4-(3H)-pyrimidinone 5'-phosphate + Formate + 2 H+ + Diphosphate  (cytosol)
   Genes: WP_075634681.1 or WP_075636971.1

90. Diaminohydroxyphosphoribosylaminopryrimidine deaminase (25drapp), EC 3.5.4.26
   2,5-Diamino-6-(ribosylamino)-4-(3H)-pyrimidinone 5'-phosphate + H+ + H2O -> 5-Amino-6-(5'-phosphoribosylamino)uracil + Ammonium  (cytosol)
   Genes: WP_078057878.1

91. 5-amino-6-(5-phosphoribosylamino)uracil reductase, EC 1.1.1.193
   5-Amino-6-(5'-phosphoribosylamino)uracil + H+ + NADPH -> 5-Amino-6-(5'-phosphoribitylamino)uracil + NADP+  (cytosol)
   Genes: WP_078057878.1

92. Pyrimidine phosphatase, EC 3.1.3.-
   5-Amino-6-(5'-phosphoribitylamino)uracil + H2O -> 4-(1-D-Ribitylamino)-5-aminouracil + Phosphate  (cytosol)

93. GTP diphosphokinase, EC 2.7.6.5
   ATP + GTP -> AMP + Guanosine 3'-diphosphate 5'-triphosphate + H+  (cytosol)
   Genes: WP_075634490.1

94. Guanosine 3'-diphosphate 5'-triphosphate 3'-diphosphatase, EC 3.1.7.2
   Guanosine 3'-diphosphate 5'-triphosphate + H2O -> GTP + Diphosphate  (cytosol)
   Genes: WP_075633957.1 or WP_075634490.1

95. Hydroxymethylpyrimidine kinase (ATP), EC 2.7.1.49
   4-Amino-5-hydroxymethyl-2-methylpyrimidine + ATP -> 4-Amino-2-methyl-5-phosphomethylpyrimidine + ADP + H+  (cytosol)
   Genes: WP_075635384.1 or WP_075635943.1

96. Isochorismate synthase, EC 5.4.4.2
   Chorismate <-> Isochorismate  (cytosol)

97. Isochorismatase, EC 3.3.2.1
   H2O + Isochorismate -> 2,3-Dihydro-2,3-dihydroxybenzoate + Pyruvate  (cytosol)

98. 2,3-dihydro-2,3-dihydroxybenzoate dehydrogenase, EC 1.3.1.28
   2,3-Dihydro-2,3-dihydroxybenzoate + NAD+ <-> 2,3-Dihydroxybenzoate + H+ + NADH  (cytosol)
   Genes: WP_075636743.1 or WP_075636962.1

99. 2,3-dihydroxybenzoate adenylate synthase, EC 2.7.7.58
   2,3-Dihydroxybenzoate + ATP + H+ -> (2,3-Dihydroxybenzoyl)adenylate + Diphosphate  (cytosol)

100. Enterochelin synthase
   3 (2,3-Dihydroxybenzoyl)adenylate + 3 L-seryl-AMP -> 6 AMP + Enterochelin + 6 H+  (cytosol)

101. 2,3-dihydroxybenzoate adenylate synthase, EC 2.7.7.58
   2,3-Dihydroxybenzoate + ATP -> (2,3-Dihydroxybenzoyl)adenylate + Diphosphate  (cytosol)

102. Lipoyl(octanoyl) transferase
   H+ + Octanoyl-ACP (n-C8:0ACP) -> Acyl carrier protein + Octanoate (protein bound)  (cytosol)
   Genes: WP_075634913.1

103. Lipoate synthase
   [4Fe-4S] iron-sulfur cluster + 2 S-Adenosyl-L-methionine + H+ + NAD+ + Octanoate (protein bound) -> [2Fe-2S] iron-sulfur cluster + 2 5'-Deoxyadenosine + 2 Fe2+ + Lipoate (protein bound) + 2 L-Methionine + NADH  (cytosol)
   Genes: WP_075635031.1

104. Biotin synthase
   [2Fe-2S] iron-sulfur cluster + S-Adenosyl-L-methionine + Dethiobiotin -> [2Fe-1S] desulfurated iron-sulfur cluster + Biotin + 5'-Deoxyadenosine + H+ + L-Methionine  (cytosol)
   Genes: WP_075633390.1

105. SUF [2Fe-2S] regeneration
   [2Fe-1S] desulfurated iron-sulfur cluster + ATP + H2O + SufBCD scaffold complex + SufSE with bound sulfur -> ADP + 5 H+ + Phosphate + SufBCD with bound [2Fe-2S] cluster + SufSE sulfur acceptor complex  (cytosol)
   Genes: WP_075633902.1 and WP_075633903.1 and WP_075633904.1 and WP_075633971.1 and WP_075636912.1

106. SUF [2Fe-2S] Synthesis II
   ATP + FADH2 + 2 Fe2+ + H2O + SufBCD with bound [2Fe-2S] cluster + 2 SufSE with bound sulfur -> ADP + FAD + 7 H+ + Phosphate + SufBCD with two bound [2Fe-2S] clusters + 2 SufSE sulfur acceptor complex  (cytosol)

107. SUF [4Fe-4S] Reduction
   FADH2 + 2 H+ + SufBCD with two bound [2Fe-2S] clusters -> FAD + SufBCD with bound [4Fe-4S] cluster  (cytosol)
   Genes: WP_075633902.1 and WP_075633903.1 and WP_075633971.1

108. SUF [4Fe-4S] Transfer
   4 H+ + SufBCD with bound [4Fe-4S] cluster -> [4Fe-4S] iron-sulfur cluster + SufBCD scaffold complex  (cytosol)
   Genes: WP_075633902.1 and WP_075633903.1 and WP_075633971.1 and WP_075634812.1

109. SUF Cysteine desulfuration
   L-Cysteine + SufSE sulfur acceptor complex -> L-Alanine + SufSE with bound sulfur  (cytosol)
   Genes: WP_075633904.1 and WP_075636912.1

110. SUF [2Fe-2S] Transfer
   4 H+ + SufBCD with bound [2Fe-2S] cluster -> [2Fe-2S] iron-sulfur cluster + SufBCD scaffold complex  (cytosol)
   Genes: WP_075633902.1 and WP_075633903.1 and WP_075633971.1 and WP_075634812.1

111. 3-methyl-2-oxobutanoate hydroxymethyltransferase, EC 2.1.2.11
   3-Methyl-2-oxobutanoate + H2O + 5,10-Methylenetetrahydrofolate -> 2-Dehydropantoate + 5,6,7,8-Tetrahydrofolate  (cytosol)
   Genes: WP_075633561.1

112. 2-dehydropantoate 2-reductase, EC 1.1.1.169
   2-Dehydropantoate + H+ + NADPH -> NADP+ + (R)-Pantoate  (cytosol)
   Genes: WP_075633033.1 or WP_075633596.1

113. Pantothenate synthase, EC 6.3.2.1
   Beta-Alanine + ATP + (R)-Pantoate -> AMP + H+ + (R)-Pantothenate + Diphosphate  (cytosol)
   Genes: WP_075633562.1

114. Pantothenate kinase, EC 2.7.1.33
   ATP + (R)-Pantothenate -> D-4'-Phosphopantothenate + ADP + H+  (cytosol)
   Genes: WP_075635995.1

115. Phosphopantothenate-cysteine ligase, EC 6.3.2.5
   D-4'-Phosphopantothenate + CTP + L-Cysteine -> N-((R)-4-Phosphopantothenoyl)-L-cysteine + CMP + H+ + Diphosphate  (cytosol)
   Genes: WP_075632976.1

116. Phosphopantothenoylcysteine decarboxylase, EC 4.1.1.36
   N-((R)-4-Phosphopantothenoyl)-L-cysteine + H+ -> CO2 + Pantetheine 4'-phosphate  (cytosol)
   Genes: WP_075632976.1

117. Pantetheine-phosphate adenylyltransferase, EC 2.7.7.3
   ATP + H+ + Pantetheine 4'-phosphate -> Dephospho-CoA + Diphosphate  (cytosol)
   Genes: WP_075636074.1

118. Dephospho-CoA kinase, EC 2.7.1.24
   ATP + Dephospho-CoA -> ADP + CoA + H+  (cytosol)
   Genes: WP_078058192.1

119. NAD diphosphatase, EC 3.6.1.9
   H2O + NAD+ -> AMP + 2 H+ + NMN  (cytosol)
   Genes: WP_075633563.1 or WP_078058296.1

120. Nicotinamide-nucleotide adenylyltransferase, EC 2.7.7.18
   ATP + H+ + NMN -> NAD+ + Diphosphate  (cytosol)
   Genes: WP_075634289.1

121. NAD kinase, EC 2.7.1.23
   ATP + NAD+ -> ADP + H+ + NADP+  (cytosol)
   Genes: WP_075634966.1

122. Nicotinamidase, EC 3.5.1.19
   H2O + Nicotinamide -> Nicotinate + Ammonium  (cytosol)
   Genes: WP_075633397.1 or WP_075633566.1 or WP_075636558.1

123. Nicotinic acid mononucleotide pyrophosphorylase, EC 6.3.4.21
   ATP + H2O + Nicotinate + 5-Phospho-alpha-D-ribose 1-diphosphate -> ADP + Nicotinate D-ribonucleotide + Phosphate + Diphosphate  (cytosol)
   Genes: WP_075636649.1

124. Pyridoxal kinase, EC 2.7.1.35
   ATP + Pyridoxal -> ADP + H+ + Pyridoxal 5'-phosphate  (cytosol)
   Genes: WP_075635943.1

125. Pyridoxine kinase, EC 2.7.1.35
   ATP + Pyridoxine -> ADP + H+ + Pyridoxine 5'-phosphate  (cytosol)
   Genes: WP_075635943.1

126. Ribosylnicotinamide kinase, EC 2.7.1.22
   ATP + N Ribosylnicotinamide C11H15N2O5 -> ADP + H+ + NMN  (cytosol)
   Genes: WP_075633509.1

127. (L-seryl)adenylate synthase
   ATP + H+ + L-Serine <-> Diphosphate + L-seryl-AMP  (cytosol)
   Genes: WP_078057964.1

128. Tyrosine lyase, EC 4.1.99.19
   S-Adenosyl-L-methionine + NADPH + L-Tyrosine -> P-Cresol + 5'-Deoxyadenosine + Dehydroglycine + H+ + L-Methionine + NADP+  (cytosol)
   Genes: WP_075635386.1

Genes: WP_075635625.1, WP_075636722.1, WP_075634405.1, WP_075636219.1, WP_075633791.1, WP_075632982.1, WP_075633525.1, WP_075636875.1, WP_075635389.1, WP_075632816.1, WP_078057878.1, WP_075634452.1, WP_075633390.1, WP_078058104.1, WP_075633754.1, WP_075634216.1, WP_075636714.1, WP_075634681.1, WP_075636971.1, WP_075636743.1, WP_075636962.1, WP_075633577.1, WP_075633778.1, WP_075635979.1, WP_075636260.1, WP_075635012.1, WP_075634111.1, WP_075635697.1, WP_075634763.1, WP_075635635.1, WP_075634107.1, WP_078057799.1, WP_078057867.1, WP_075634444.1, WP_075636371.1, WP_078058192.1, WP_075633033.1, WP_075633596.1, WP_075634326.1, WP_075633105.1, WP_075636238.1, WP_075636920.1, WP_075634915.1, WP_078058238.1, WP_075635797.1, WP_075633184.1, WP_075634609.1, WP_075636847.1, WP_075634490.1, WP_075633957.1, WP_075633100.1, WP_075636358.1, WP_075633749.1, WP_075632961.1, WP_075633245.1, WP_075634898.1, WP_075635640.1, WP_075635384.1, WP_075635943.1, WP_078057979.1, WP_075633900.1, WP_075634913.1, WP_075635031.1, WP_075634112.1, WP_075636736.1, WP_075634861.1, WP_075633561.1, WP_075633563.1, WP_078058296.1, WP_075634966.1, WP_075636649.1, WP_075634289.1, WP_075633397.1, WP_075633566.1, WP_075636558.1, WP_075634451.1, WP_075633562.1, WP_075635649.1, WP_075633590.1, WP_075634400.1, WP_075635835.1, WP_075635995.1, WP_075633787.1, WP_075632976.1, WP_075636382.1, WP_078058190.1, WP_075636074.1, WP_075634453.1, WP_075637381.1, WP_075633796.1, WP_075633794.1, WP_075633509.1, WP_075633902.1, WP_075633903.1, WP_075633904.1, WP_075633971.1, WP_075636912.1, WP_075634812.1, WP_078057964.1, WP_075634919.1, WP_075633772.1, WP_075634133.1, WP_075635386.1, WP_075635388.1, WP_075635385.1, WP_075634829.1, WP_075633626.1, WP_075636022.1